UBIQUINONE AND OTHER TERPENOID-QUINONE SYNTHESIS in an organism or community that the file does not name
Subsystem of reduced_model_S8 (LewisLabUCSD/iCHO3K), a genome-scale metabolic model of an organism or community that the file does not name. It holds 19 reactions and 7 genes.

reaction | equation | compartment | EC | gene rule | PMID
SQOR2m: Sulfide:quinone oxidoreductase, mitochondrial | 2 H+ + ubiquinone-10 + reduced glutathione + hydrosulfide => ubiquinol-10 + s-sulfanylglutathione | mitochondrion | - | Sqor | -
SQORm: Sulfide:quinone oxidoreductase, mitochondrial | ubiquinone-10 + hydrosulfide + hydrogen cyanide => ubiquinol-10 + thiocyanate | mitochondrion | - | Sqor | -
34HPLFM: 3,4 Hydroxyphenyl lactate formation | H+ + NADH + 3-(4-hydroxyphenyl)pyruvate => NAD+ + 3 4 hydroxyphenyl lactate c9h9o4 | mitochondrion | 1.1.1.222, 1.1.1.237 | Mdh2 | -
T4HCINNMFM: 4-hydroxycinnamate formation | 3 4 hydroxyphenyl lactate c9h9o4 => h2o + 4-Coumarate | mitochondrion | 4.2.1.- | - | -
COUCOAFm: p-coumaroyl-CoA formation | CoA + atp c10h12n5o13p3 + 4-Coumarate => amp c10h12n5o7p + diphosphate + p coumaroyl coa c30h38n7o18p3s1 | mitochondrion | 6.2.1.12 | - | -
4HBZCOAFm: 4-hydroxybenzoyl-CoA formation | h2o + CoA + NAD+ + p coumaroyl coa c30h38n7o18p3s1 => acetyl-coa + H+ + NADH + 4 hydroxybenoyl coa c28h36n7o18p3s | mitochondrion | - | - | -
4HBZFm: 4-hydroxybenzoate formation | h2o + 4 hydroxybenoyl coa c28h36n7o18p3s => CoA + H+ + 4-hydroxybenzoate | mitochondrion | 3.1.2.23 | - | -
HBZOPT10m: Hydroxybenzoate Decaprenyltransferase | all trans decaprenyl diphosphate + 4-hydroxybenzoate => diphosphate + 3-decaprenyl-4-hydroxybenzoate | mitochondrion | 2.5.1.39 | Coq2 | -
3DPHBH2: Hydroxylation of 3-Decaprenyl-4-hydroxybenzoate (NADPH) | H+ + o2 + NADPH + 3-decaprenyl-4-hydroxybenzoate => h2o + NADP+ + 3-decaprenyl-4,5-dihdydroxybenzoate | mitochondrion | - | Coq6 | -
DHDPBMTm: dihydroxydecaprenylbenzoate methyltransferase | s-adenosyl-l-methionine + 3-decaprenyl-4,5-dihdydroxybenzoate => H+ + s-adenosyl-l-homocysteine + 3-decaprenyl-4-hydroxy-5-methoxybenzoate | mitochondrion | - | Coq3 | -
DPHMBDCm: 3-Decaprenyl-4-hydroxy-5-methoxybenzoate decarboxylation | H+ + 3-decaprenyl-4-hydroxy-5-methoxybenzoate => co2 + 2-decaprenyl-6-methoxyphenol | mitochondrion | 4.1.1 | - | -
COQ6m: Ubiquinone biosynthesis monooxgenase COQ6 | o2 + 2-decaprenyl-6-methoxyphenol => h2o + 2-decaprenyl-6-methoxy-1,4-benzoquinone | mitochondrion | - | Coq6 | -
COQ5m: Ubiquinone biosynthesis methyltransferase COQ5 | s-adenosyl-l-methionine + 2-decaprenyl-6-methoxy-1,4-benzoquinone => H+ + s-adenosyl-l-homocysteine + 2-decaprenyl-3-methyl-6-methoxy-1,4-benzoquinone | mitochondrion | - | Coq5 | -
COQ7m: Ubiquinone biosynthesis COQ7 | H+ + o2 + NADPH + 2-decaprenyl-3-methyl-6-methoxy-1,4-benzoquinone => h2o + NADP+ + 2-decaprenyl-3-methyl-5-hydroxy-6-methoxy-1,4-benzoquinone | mitochondrion | - | Coq7 | -
COQ3m: methyltransferase COQ3 | s-adenosyl-l-methionine + 2-decaprenyl-3-methyl-5-hydroxy-6-methoxy-1,4-benzoquinone => H+ + ubiquinone-10 + s-adenosyl-l-homocysteine | mitochondrion | - | Coq3 | -
HMR_6907: HMR 6907 | 3 H+ + o2 + NADPH + 2-decaprenyl-6-methoxyphenol => h2o + NADP+ + 2-methoxy-6-all trans-decaprenyl-2-methoxy-1,4-benzoquinol | mitochondrion | - | Coq6 | -
HMR_6908: 2-Methoxy-6-Polyprenyl-1, 4-Benzoquinol Methylase | s-adenosyl-l-methionine + 2-methoxy-6-all trans-decaprenyl-2-methoxy-1,4-benzoquinol => H+ + s-adenosyl-l-homocysteine + 6-methoxy-3-methyl-2-all-trans-decaprenyl-1,4-benzoquinol | mitochondrion | - | Coq5 | -
HMR_6909: HMR 6909 | H+ + o2 + NADPH + 6-methoxy-3-methyl-2-all-trans-decaprenyl-1,4-benzoquinol => h2o + NADP+ + 3-demethylubiquinol-10 | mitochondrion | - | Coq7 | -
HMR_6910: 3-Demethylubiquinol 3-O-Methyltransferase | s-adenosyl-l-methionine + 3-demethylubiquinol-10 => 3 H+ + ubiquinol-10 + s-adenosyl-l-homocysteine | mitochondrion | - | Coq3 | -